Path2Models BMID000000142663: Peptidoglycan biosynthesis
Organism: Glaciecola psychrophila 170
14 reactions and 10 genes.
The model assigns no subsystems; reactions are grouped by the KEGG pathway of their KEGG reaction, so a group may be only a fragment of its pathway. Arrows are two-way because the pipeline did not curate directions.

- H(+) + UDP-N-acetylmuramoyl-L-alanyl-D-glutamyl-6-carboxy-L-lysyl-D-alanyl-D-alanine + ADP + phosphate <=> UDP-N-acetylmuramoyl-L-alanyl-D-gamma-glutamyl-meso-2,6-diaminoheptanedioate(4-) + ATP + D-alanyl-D-alanine in the intracellular. UDP-N-acetylmuramoyl-L-alanyl-D-glutamyl-meso-2,6-diaminoheptanedioate:D-alanyl-D-alanine ligase(ADP-forming) (EC 6.3.2.10, 6.3.2.15), encoded by C427_0915.
- H(+) + D-alanyl-D-alanine + ADP + phosphate <=> 2 D-alanine zwitterion + ATP in the intracellular. D-alanine:D-alanine ligase (ADP-forming) (EC 6.3.2.4), encoded by C427_0921.
- H(+) + ADP + UDP-N-acetyl-alpha-D-muramoyl-L-alanyl-gamma-D-glutamyl-L-lysyl-D-alanyl-D-alanine + phosphate <=> ATP + D-alanyl-D-alanine + UDP-N-acetylmuramoyl-L-alanyl-D-gamma-glutamyl-L-lysine(3-) in the intracellular. UDP-N-acetylmuramoyl-L-alanyl-D-glutamyl-L-lysine:alanyl-D-alanine ligase (ADP-forming) (EC 6.3.2.10), encoded by C427_0915.
- H(+) + UDP-N-acetylmuramoyl-L-alanyl-D-gamma-glutamyl-meso-2,6-diaminoheptanedioate(4-) + ADP + phosphate <=> ATP + meso-2,6-diaminopimelic acid dizwitterion + UDP-N-acetylmuramoyl-L-alanyl-D-glutamate(4-) in the intracellular. UDP-N-acetylmuramoyl-L-alanyl-D-glutamate:(L)-meso-2,6-diaminoheptanedioate gamma-ligase (ADP-forming) (EC 6.3.2.13), encoded by C427_0913.
- H(+) + ADP + phosphate + UDP-N-acetylmuramoyl-L-alanyl-D-glutamate(4-) <=> UDP-N-acetylmuramoyl-L-alaninate(3-) + ATP + D-glutamate in the intracellular. UDP-N-acetylmuramoyl-L-alanine:D-glutamate ligase(ADP-forming) (EC 6.3.2.9), encoded by C427_0917.
- H(+) + UDP-N-acetylmuramoyl-L-alaninate(3-) + ADP + phosphate <=> ATP + L-alanine zwitterion + UDP-N-acetyl-alpha-D-muramate in the intracellular. UDP-N-acetylmuramate:L-alanine ligase (ADP-forming) (EC 6.3.2.8), encoded by C427_0920.
- H(+) + NADH(2-) + UDP-N-acetyl-3-O-(1-carboxylatovinyl)-alpha-D-glucosamine <=> UDP-N-acetyl-alpha-D-muramate + NAD(+) in the intracellular. UDP-N-acetylmuramate:NADP+ oxidoreductase (EC 1.1.1.158), encoded by C427_5191.
- H(+) + UDP-N-acetyl-3-O-(1-carboxylatovinyl)-alpha-D-glucosamine + NADPH <=> NADP(+) + UDP-N-acetyl-alpha-D-muramate in the intracellular. UDP-N-acetylmuramate:NADP+ oxidoreductase (EC 1.1.1.158), encoded by C427_5191.
- H2O + Undecaprenyl diphosphate <=> H(+) + ditrans,octacis-undecaprenyl phosphate + phosphate in the intracellular. undecaprenyl-diphosphate phosphohydrolase (EC 3.6.1.27), encoded by C427_1012.
- undecaprenyldiphosphonato-N-acetylmuramoyl-L-alanyl-D-gamma-glutamyl-L-lysyl-D-alanyl-D-alanine + UMP(2-) <=> UDP-N-acetyl-alpha-D-muramoyl-L-alanyl-gamma-D-glutamyl-L-lysyl-D-alanyl-D-alanine + ditrans,octacis-undecaprenyl phosphate in the intracellular. UDPMurAc(oyl-L-Ala-D-gamma-Glu-L-Lys-D-Ala-D-Ala):undecaprenyl-phosphate phospho-N-acetylmuramoyl-pentapeptide-transferase (EC 2.7.8.13), encoded by C427_0916.
- UDP-N-acetylmuramoyl-L-alanyl-D-glutamyl-6-carboxy-L-lysyl-D-alanyl-D-alanine + ditrans,octacis-undecaprenyl phosphate <=> N-acetylmuramoyl-L-alanyl-D-glutamyl-meso-2,6-diaminopimelyl-D-alanyl-D-alanine-diphosphoundecaprenol + UMP(2-) in the intracellular. UDP-N-acetylmuramoyl-L-alanyl-gamma-D-glutamyl-meso-2,6-diaminopimeloyl-D-alanyl-D-alanine:undecaprenyl-phosphate phospho-N-acetylmuramoyl-pentapeptide-transferase (EC 2.7.8.13), encoded by C427_0916.
- H(+) + N-acetylmuramoyl-L-alanyl-D-glutamyl-meso-2,6-diaminopimelyl-D-alanyl-D-alanine-diphosphoundecaprenyl-N-acetylglucosamine + UDP <=> N-acetylmuramoyl-L-alanyl-D-glutamyl-meso-2,6-diaminopimelyl-D-alanyl-D-alanine-diphosphoundecaprenol + UDP-N-acetyl-alpha-D-glucosamine(2-) in the intracellular. UDP-N-acetyl-D-glucosamine:undecaprenyl-diphospho-N-acetylmuramoyl-L-alanyl-gamma-D-glutamyl-meso-2,6-diaminopimeloyl-D-alanyl-D-alanine 4-beta-N-acetylglucosaminlytransferase (EC 2.4.1.227), encoded by C427_0919.
- UDP-N-acetyl-alpha-D-glucosamine(2-) + phosphoenolpyruvate <=> UDP-N-acetyl-3-O-(1-carboxylatovinyl)-alpha-D-glucosamine + phosphate in the intracellular. Phosphoenolpyruvate:UDP-N-acetyl-D-glucosamine 1-carboxyvinyl-transferase (EC 2.5.1.7), encoded by C427_5077.
- H(+) + undecaprenyldiphosphonato-N-acetyl-(N-acetylglucosaminyl)muramoyl-L-alanyl-gamma-D-glutamyl-L-lysyl-D-alanyl-D-alanine + UDP <=> undecaprenyldiphosphonato-N-acetylmuramoyl-L-alanyl-D-gamma-glutamyl-L-lysyl-D-alanyl-D-alanine + UDP-N-acetyl-alpha-D-glucosamine(2-) in the intracellular. UDP-N-acetyl-D-glucosamine:N-acetyl-alpha-D-muramyl(oyl-L-Ala-gamma-D-Glu-L-Lys-D-Ala-D-Ala)-diphosphoundecaprenol 4-beta-N-acetylglucosaminlytransferase (EC 2.4.1.227), encoded by C427_0919.